One subsystem of Model Exported from COBRA Toolbox (emilpaulitz/PCM), a genome-scale metabolic model of an organism or community that the file does not name: 6 reactions and 1 gene.

reaction | equation | compartment | EC | gene rule | PMID
UTP:alpha-D-galactose-1-phosphate uridylyltransferase | Uridine triphosphate + alpha-D-Galactose 1-phosphate + 0.447505 prot_standard => Diphosphate, Pyrophosphate + UDP-alpha-D-galactose + H+, proton | chloroplast | 2.7.7.10, 2.7.7.64 | - | -
UTP:alpha-D-galactose-1-phosphate uridylyltransferase (reversible) | Diphosphate, Pyrophosphate + UDP-alpha-D-galactose + H+, proton + 0.447505 prot_standard => Uridine triphosphate + alpha-D-Galactose 1-phosphate | chloroplast | 2.7.7.10, 2.7.7.64 | - | -
ATP:alpha-D-galactose 1-phosphotransferase (reversible) | Adenosine 5-diphosphate + alpha-D-Galactose 1-phosphate + 0.447505 prot_standard => Adenosine 5-triphosphate + H+, proton + alpha-D-Galactose | chloroplast | 2.7.1.6 | - | -
ATP:alpha-D-galactose 1-phosphotransferase | Adenosine 5-triphosphate + H+, proton + alpha-D-Galactose + 0.447505 prot_standard => Adenosine 5-diphosphate + alpha-D-Galactose 1-phosphate | chloroplast | 2.7.1.6 | - | -
UDPG epimerase (reversible) | UDP-alpha-D-galactose + 0.189036 prot_G00463 => UDP-Glucose | chloroplast | 5.1.3.2 | ATSus_1_2G37990 | -
UDPG epimerase | UDP-Glucose + 0.189036 prot_G00463 => UDP-alpha-D-galactose | chloroplast | 5.1.3.2 | ATSus_1_2G37990 | -

Subsystem: MetaCyc:D-galactose detoxification